Reactions with no subsystem in an organism or community that the file does not name (part 87 of 494)
Subsystem of ME_matrix_GlcAer_WT (opencobra/cobratoolbox), a genome-scale metabolic model of an organism or community that the file does not name. It holds 61636 reactions.

- 1694 H2O + rib_70_elo1_b1093_7_cplx -> 1694 EF-G.GDP + 1694 EF-Tu.GDP + 210 ala1_tRNA + 35 ala2_tRNA + 105 arg1_tRNA + 98 asn1_tRNA + 70 asp1_tRNA + 7 fmet_tRNA + 35 gln1_tRNA + 105 glu1_tRNA + 175 gly1_tRNA + 21 glyT_tRNA + 7 glyU_tRNA + 3388 H+ + 14 hisR_tRNA + 140 ile1_tRNA + 70 leu1_tRNA + 21 leu2_tRNA + 21 leuU_tRNA + 14 leuZ_tRNA + 70 lys1_tRNA + 70 met1_tRNA + 8505 mg2 + 42 phe1_tRNA + 3388 Phosphate + 14 pro1_tRNA + 7 pro2_tRNA + rib_70_elo2_b1093_7_cplx + 7 ser1_tRNA + 28 ser2_tRNA + 28 serT_tRNA + 35 serV_tRNA + 35 thr1_tRNA + 35 thr2_tRNA + 21 thr3_tRNA + 7 thrU_tRNA + 7 trpT_tRNA + 28 tyr1_tRNA + 49 val1_tRNA + 7 val2_tRNA + 63 val3_tRNA. tl_elo_b1093_7_rib2, no gene assigned.
- 77 EF-G.GTP + 6 EF-Tu.GTP.ala1-tRNA + EF-Tu.GTP.ala2-tRNA + EF-Tu.GTP.arg1-tRNA + 3 EF-Tu.GTP.asn1-tRNA + 6 EF-Tu.GTP.asp1-tRNA + 4 EF-Tu.GTP.gln1-tRNA + 14 EF-Tu.GTP.glu1-tRNA + 4 EF-Tu.GTP.gly1-tRNA + EF-Tu.GTP.hisR-tRNA + 7 EF-Tu.GTP.ile1-tRNA + 4 EF-Tu.GTP.leu1-tRNA + EF-Tu.GTP.leuU-tRNA + 4 EF-Tu.GTP.lys1-tRNA + EF-Tu.GTP.met1-tRNA + 2 EF-Tu.GTP.phe1-tRNA + EF-Tu.GTP.pro1-tRNA + 2 EF-Tu.GTP.ser2-tRNA + EF-Tu.GTP.serV-tRNA + 4 EF-Tu.GTP.thr1-tRNA + 2 EF-Tu.GTP.thr2-tRNA + EF-Tu.GTP.tyr1-tRNA + EF-Tu.GTP.val1-tRNA + 6 EF-Tu.GTP.val3-tRNA + 385 mg2 + rib_ini_b1094_1 -> rib_70_elo1_b1094_1_cplx. tl_elo_b1094_1_rib1, no gene assigned.
- 76 H2O + rib_70_elo1_b1094_1_cplx -> 76 EF-G.GDP + 76 EF-Tu.GDP + 5 ala1_tRNA + ala2_tRNA + arg1_tRNA + 3 asn1_tRNA + 6 asp1_tRNA + fmet_tRNA + 4 gln1_tRNA + 14 glu1_tRNA + 4 gly1_tRNA + 152 H+ + hisR_tRNA + 7 ile1_tRNA + 4 leu1_tRNA + leuU_tRNA + 4 lys1_tRNA + met1_tRNA + 385 mg2 + 2 phe1_tRNA + 152 Phosphate + pro1_tRNA + rib_70_elo2_b1094_1_cplx + 2 ser2_tRNA + serV_tRNA + 4 thr1_tRNA + 2 thr2_tRNA + tyr1_tRNA + val1_tRNA + 6 val3_tRNA. tl_elo_b1094_1_rib2, no gene assigned.
- 154 EF-G.GTP + 12 EF-Tu.GTP.ala1-tRNA + 2 EF-Tu.GTP.ala2-tRNA + 2 EF-Tu.GTP.arg1-tRNA + 6 EF-Tu.GTP.asn1-tRNA + 12 EF-Tu.GTP.asp1-tRNA + 8 EF-Tu.GTP.gln1-tRNA + 28 EF-Tu.GTP.glu1-tRNA + 8 EF-Tu.GTP.gly1-tRNA + 2 EF-Tu.GTP.hisR-tRNA + 14 EF-Tu.GTP.ile1-tRNA + 8 EF-Tu.GTP.leu1-tRNA + 2 EF-Tu.GTP.leuU-tRNA + 8 EF-Tu.GTP.lys1-tRNA + 2 EF-Tu.GTP.met1-tRNA + 4 EF-Tu.GTP.phe1-tRNA + 2 EF-Tu.GTP.pro1-tRNA + 4 EF-Tu.GTP.ser2-tRNA + 2 EF-Tu.GTP.serV-tRNA + 8 EF-Tu.GTP.thr1-tRNA + 4 EF-Tu.GTP.thr2-tRNA + 2 EF-Tu.GTP.tyr1-tRNA + 2 EF-Tu.GTP.val1-tRNA + 12 EF-Tu.GTP.val3-tRNA + 770 mg2 + rib_ini_b1094_2 -> rib_70_elo1_b1094_2_cplx. tl_elo_b1094_2_rib1, no gene assigned.
- 152 H2O + rib_70_elo1_b1094_2_cplx -> 152 EF-G.GDP + 152 EF-Tu.GDP + 10 ala1_tRNA + 2 ala2_tRNA + 2 arg1_tRNA + 6 asn1_tRNA + 12 asp1_tRNA + 2 fmet_tRNA + 8 gln1_tRNA + 28 glu1_tRNA + 8 gly1_tRNA + 304 H+ + 2 hisR_tRNA + 14 ile1_tRNA + 8 leu1_tRNA + 2 leuU_tRNA + 8 lys1_tRNA + 2 met1_tRNA + 770 mg2 + 4 phe1_tRNA + 304 Phosphate + 2 pro1_tRNA + rib_70_elo2_b1094_2_cplx + 4 ser2_tRNA + 2 serV_tRNA + 8 thr1_tRNA + 4 thr2_tRNA + 2 tyr1_tRNA + 2 val1_tRNA + 12 val3_tRNA. tl_elo_b1094_2_rib2, no gene assigned.
- 308 EF-G.GTP + 24 EF-Tu.GTP.ala1-tRNA + 4 EF-Tu.GTP.ala2-tRNA + 4 EF-Tu.GTP.arg1-tRNA + 12 EF-Tu.GTP.asn1-tRNA + 24 EF-Tu.GTP.asp1-tRNA + 16 EF-Tu.GTP.gln1-tRNA + 56 EF-Tu.GTP.glu1-tRNA + 16 EF-Tu.GTP.gly1-tRNA + 4 EF-Tu.GTP.hisR-tRNA + 28 EF-Tu.GTP.ile1-tRNA + 16 EF-Tu.GTP.leu1-tRNA + 4 EF-Tu.GTP.leuU-tRNA + 16 EF-Tu.GTP.lys1-tRNA + 4 EF-Tu.GTP.met1-tRNA + 8 EF-Tu.GTP.phe1-tRNA + 4 EF-Tu.GTP.pro1-tRNA + 8 EF-Tu.GTP.ser2-tRNA + 4 EF-Tu.GTP.serV-tRNA + 16 EF-Tu.GTP.thr1-tRNA + 8 EF-Tu.GTP.thr2-tRNA + 4 EF-Tu.GTP.tyr1-tRNA + 4 EF-Tu.GTP.val1-tRNA + 24 EF-Tu.GTP.val3-tRNA + 1540 mg2 + rib_ini_b1094_4 -> rib_70_elo1_b1094_4_cplx. tl_elo_b1094_4_rib1, no gene assigned.
- 304 H2O + rib_70_elo1_b1094_4_cplx -> 304 EF-G.GDP + 304 EF-Tu.GDP + 20 ala1_tRNA + 4 ala2_tRNA + 4 arg1_tRNA + 12 asn1_tRNA + 24 asp1_tRNA + 4 fmet_tRNA + 16 gln1_tRNA + 56 glu1_tRNA + 16 gly1_tRNA + 608 H+ + 4 hisR_tRNA + 28 ile1_tRNA + 16 leu1_tRNA + 4 leuU_tRNA + 16 lys1_tRNA + 4 met1_tRNA + 1540 mg2 + 8 phe1_tRNA + 608 Phosphate + 4 pro1_tRNA + rib_70_elo2_b1094_4_cplx + 8 ser2_tRNA + 4 serV_tRNA + 16 thr1_tRNA + 8 thr2_tRNA + 4 tyr1_tRNA + 4 val1_tRNA + 24 val3_tRNA. tl_elo_b1094_4_rib2, no gene assigned.
- 4944 EF-G.GTP + 528 EF-Tu.GTP.ala1-tRNA + 96 EF-Tu.GTP.ala2-tRNA + 204 EF-Tu.GTP.arg1-tRNA + 192 EF-Tu.GTP.asn1-tRNA + 240 EF-Tu.GTP.asp1-tRNA + 48 EF-Tu.GTP.cysT-tRNA + 96 EF-Tu.GTP.gln1-tRNA + 24 EF-Tu.GTP.gln2-tRNA + 264 EF-Tu.GTP.glu1-tRNA + 564 EF-Tu.GTP.gly1-tRNA + 48 EF-Tu.GTP.glyT-tRNA + 12 EF-Tu.GTP.glyU-tRNA + 120 EF-Tu.GTP.hisR-tRNA + 324 EF-Tu.GTP.ile1-tRNA + 12 EF-Tu.GTP.ile2-tRNA + 204 EF-Tu.GTP.leu1-tRNA + 36 EF-Tu.GTP.leu2-tRNA + 60 EF-Tu.GTP.leuU-tRNA + 12 EF-Tu.GTP.leuW-tRNA + 36 EF-Tu.GTP.leuZ-tRNA + 204 EF-Tu.GTP.lys1-tRNA + 156 EF-Tu.GTP.met1-tRNA + 168 EF-Tu.GTP.phe1-tRNA + 120 EF-Tu.GTP.pro1-tRNA + 12 EF-Tu.GTP.pro2-tRNA + 48 EF-Tu.GTP.proM-tRNA + 60 EF-Tu.GTP.ser1-tRNA + 132 EF-Tu.GTP.ser2-tRNA + 12 EF-Tu.GTP.ser3-tRNA + 24 EF-Tu.GTP.serT-tRNA + 156 EF-Tu.GTP.serV-tRNA + 96 EF-Tu.GTP.thr1-tRNA + 84 EF-Tu.GTP.thr2-tRNA + 84 EF-Tu.GTP.thr3-tRNA + 12 EF-Tu.GTP.thrU-tRNA + 24 EF-Tu.GTP.trpT-tRNA + 120 EF-Tu.GTP.tyr1-tRNA + 180 EF-Tu.GTP.val1-tRNA + 36 EF-Tu.GTP.val2-tRNA + 96 EF-Tu.GTP.val3-tRNA + 24720 mg2 + rib_ini_b1095_12 -> rib_70_elo1_b1095_12_cplx. tl_elo_b1095_12_rib1, no gene assigned.
- 4932 H2O + rib_70_elo1_b1095_12_cplx -> 4932 EF-G.GDP + 4932 EF-Tu.GDP + 528 ala1_tRNA + 96 ala2_tRNA + 204 arg1_tRNA + 192 asn1_tRNA + 240 asp1_tRNA + 48 cysT_tRNA + 12 fmet_tRNA + 96 gln1_tRNA + 24 gln2_tRNA + 264 glu1_tRNA + 564 gly1_tRNA + 48 glyT_tRNA + 12 glyU_tRNA + 9864 H+ + 120 hisR_tRNA + 312 ile1_tRNA + 12 ile2_tRNA + 204 leu1_tRNA + 36 leu2_tRNA + 60 leuU_tRNA + 12 leuW_tRNA + 36 leuZ_tRNA + 204 lys1_tRNA + 156 met1_tRNA + 24720 mg2 + 168 phe1_tRNA + 9864 Phosphate + 120 pro1_tRNA + 12 pro2_tRNA + 48 proM_tRNA + rib_70_elo2_b1095_12_cplx + 60 ser1_tRNA + 132 ser2_tRNA + 12 ser3_tRNA + 24 serT_tRNA + 156 serV_tRNA + 96 thr1_tRNA + 84 thr2_tRNA + 84 thr3_tRNA + 12 thrU_tRNA + 24 trpT_tRNA + 120 tyr1_tRNA + 180 val1_tRNA + 36 val2_tRNA + 96 val3_tRNA. tl_elo_b1095_12_rib2, no gene assigned.
- 412 EF-G.GTP + 44 EF-Tu.GTP.ala1-tRNA + 8 EF-Tu.GTP.ala2-tRNA + 17 EF-Tu.GTP.arg1-tRNA + 16 EF-Tu.GTP.asn1-tRNA + 20 EF-Tu.GTP.asp1-tRNA + 4 EF-Tu.GTP.cysT-tRNA + 8 EF-Tu.GTP.gln1-tRNA + 2 EF-Tu.GTP.gln2-tRNA + 22 EF-Tu.GTP.glu1-tRNA + 47 EF-Tu.GTP.gly1-tRNA + 4 EF-Tu.GTP.glyT-tRNA + EF-Tu.GTP.glyU-tRNA + 10 EF-Tu.GTP.hisR-tRNA + 27 EF-Tu.GTP.ile1-tRNA + EF-Tu.GTP.ile2-tRNA + 17 EF-Tu.GTP.leu1-tRNA + 3 EF-Tu.GTP.leu2-tRNA + 5 EF-Tu.GTP.leuU-tRNA + EF-Tu.GTP.leuW-tRNA + 3 EF-Tu.GTP.leuZ-tRNA + 17 EF-Tu.GTP.lys1-tRNA + 13 EF-Tu.GTP.met1-tRNA + 14 EF-Tu.GTP.phe1-tRNA + 10 EF-Tu.GTP.pro1-tRNA + EF-Tu.GTP.pro2-tRNA + 4 EF-Tu.GTP.proM-tRNA + 5 EF-Tu.GTP.ser1-tRNA + 11 EF-Tu.GTP.ser2-tRNA + EF-Tu.GTP.ser3-tRNA + 2 EF-Tu.GTP.serT-tRNA + 13 EF-Tu.GTP.serV-tRNA + 8 EF-Tu.GTP.thr1-tRNA + 7 EF-Tu.GTP.thr2-tRNA + 7 EF-Tu.GTP.thr3-tRNA + EF-Tu.GTP.thrU-tRNA + 2 EF-Tu.GTP.trpT-tRNA + 10 EF-Tu.GTP.tyr1-tRNA + 15 EF-Tu.GTP.val1-tRNA + 3 EF-Tu.GTP.val2-tRNA + 8 EF-Tu.GTP.val3-tRNA + 2060 mg2 + rib_ini_b1095_1 -> rib_70_elo1_b1095_1_cplx. tl_elo_b1095_1_rib1, no gene assigned.
- 411 H2O + rib_70_elo1_b1095_1_cplx -> 411 EF-G.GDP + 411 EF-Tu.GDP + 44 ala1_tRNA + 8 ala2_tRNA + 17 arg1_tRNA + 16 asn1_tRNA + 20 asp1_tRNA + 4 cysT_tRNA + fmet_tRNA + 8 gln1_tRNA + 2 gln2_tRNA + 22 glu1_tRNA + 47 gly1_tRNA + 4 glyT_tRNA + glyU_tRNA + 822 H+ + 10 hisR_tRNA + 26 ile1_tRNA + ile2_tRNA + 17 leu1_tRNA + 3 leu2_tRNA + 5 leuU_tRNA + leuW_tRNA + 3 leuZ_tRNA + 17 lys1_tRNA + 13 met1_tRNA + 2060 mg2 + 14 phe1_tRNA + 822 Phosphate + 10 pro1_tRNA + pro2_tRNA + 4 proM_tRNA + rib_70_elo2_b1095_1_cplx + 5 ser1_tRNA + 11 ser2_tRNA + ser3_tRNA + 2 serT_tRNA + 13 serV_tRNA + 8 thr1_tRNA + 7 thr2_tRNA + 7 thr3_tRNA + thrU_tRNA + 2 trpT_tRNA + 10 tyr1_tRNA + 15 val1_tRNA + 3 val2_tRNA + 8 val3_tRNA. tl_elo_b1095_1_rib2, no gene assigned.
- 9888 EF-G.GTP + 1056 EF-Tu.GTP.ala1-tRNA + 192 EF-Tu.GTP.ala2-tRNA + 408 EF-Tu.GTP.arg1-tRNA + 384 EF-Tu.GTP.asn1-tRNA + 480 EF-Tu.GTP.asp1-tRNA + 96 EF-Tu.GTP.cysT-tRNA + 192 EF-Tu.GTP.gln1-tRNA + 48 EF-Tu.GTP.gln2-tRNA + 528 EF-Tu.GTP.glu1-tRNA + 1128 EF-Tu.GTP.gly1-tRNA + 96 EF-Tu.GTP.glyT-tRNA + 24 EF-Tu.GTP.glyU-tRNA + 240 EF-Tu.GTP.hisR-tRNA + 648 EF-Tu.GTP.ile1-tRNA + 24 EF-Tu.GTP.ile2-tRNA + 408 EF-Tu.GTP.leu1-tRNA + 72 EF-Tu.GTP.leu2-tRNA + 120 EF-Tu.GTP.leuU-tRNA + 24 EF-Tu.GTP.leuW-tRNA + 72 EF-Tu.GTP.leuZ-tRNA + 408 EF-Tu.GTP.lys1-tRNA + 312 EF-Tu.GTP.met1-tRNA + 336 EF-Tu.GTP.phe1-tRNA + 240 EF-Tu.GTP.pro1-tRNA + 24 EF-Tu.GTP.pro2-tRNA + 96 EF-Tu.GTP.proM-tRNA + 120 EF-Tu.GTP.ser1-tRNA + 264 EF-Tu.GTP.ser2-tRNA + 24 EF-Tu.GTP.ser3-tRNA + 48 EF-Tu.GTP.serT-tRNA + 312 EF-Tu.GTP.serV-tRNA + 192 EF-Tu.GTP.thr1-tRNA + 168 EF-Tu.GTP.thr2-tRNA + 168 EF-Tu.GTP.thr3-tRNA + 24 EF-Tu.GTP.thrU-tRNA + 48 EF-Tu.GTP.trpT-tRNA + 240 EF-Tu.GTP.tyr1-tRNA + 360 EF-Tu.GTP.val1-tRNA + 72 EF-Tu.GTP.val2-tRNA + 192 EF-Tu.GTP.val3-tRNA + 49440 mg2 + rib_ini_b1095_24 -> rib_70_elo1_b1095_24_cplx. tl_elo_b1095_24_rib1, no gene assigned.
- 9864 H2O + rib_70_elo1_b1095_24_cplx -> 9864 EF-G.GDP + 9864 EF-Tu.GDP + 1056 ala1_tRNA + 192 ala2_tRNA + 408 arg1_tRNA + 384 asn1_tRNA + 480 asp1_tRNA + 96 cysT_tRNA + 24 fmet_tRNA + 192 gln1_tRNA + 48 gln2_tRNA + 528 glu1_tRNA + 1128 gly1_tRNA + 96 glyT_tRNA + 24 glyU_tRNA + 19728 H+ + 240 hisR_tRNA + 624 ile1_tRNA + 24 ile2_tRNA + 408 leu1_tRNA + 72 leu2_tRNA + 120 leuU_tRNA + 24 leuW_tRNA + 72 leuZ_tRNA + 408 lys1_tRNA + 312 met1_tRNA + 49440 mg2 + 336 phe1_tRNA + 19728 Phosphate + 240 pro1_tRNA + 24 pro2_tRNA + 96 proM_tRNA + rib_70_elo2_b1095_24_cplx + 120 ser1_tRNA + 264 ser2_tRNA + 24 ser3_tRNA + 48 serT_tRNA + 312 serV_tRNA + 192 thr1_tRNA + 168 thr2_tRNA + 168 thr3_tRNA + 24 thrU_tRNA + 48 trpT_tRNA + 240 tyr1_tRNA + 360 val1_tRNA + 72 val2_tRNA + 192 val3_tRNA. tl_elo_b1095_24_rib2, no gene assigned.
- 4020 EF-G.GTP + 300 EF-Tu.GTP.ala1-tRNA + 60 EF-Tu.GTP.ala2-tRNA + 180 EF-Tu.GTP.arg1-tRNA + 15 EF-Tu.GTP.argU-tRNA + 75 EF-Tu.GTP.argX-tRNA + 180 EF-Tu.GTP.asn1-tRNA + 165 EF-Tu.GTP.asp1-tRNA + 150 EF-Tu.GTP.cysT-tRNA + 165 EF-Tu.GTP.gln1-tRNA + 90 EF-Tu.GTP.gln2-tRNA + 240 EF-Tu.GTP.glu1-tRNA + 180 EF-Tu.GTP.gly1-tRNA + 15 EF-Tu.GTP.glyT-tRNA + 75 EF-Tu.GTP.glyU-tRNA + 90 EF-Tu.GTP.hisR-tRNA + 180 EF-Tu.GTP.ile1-tRNA + 120 EF-Tu.GTP.leu1-tRNA + 135 EF-Tu.GTP.leu2-tRNA + 135 EF-Tu.GTP.leuU-tRNA + 30 EF-Tu.GTP.leuW-tRNA + 75 EF-Tu.GTP.leuZ-tRNA + 90 EF-Tu.GTP.lys1-tRNA + 90 EF-Tu.GTP.met1-tRNA + 105 EF-Tu.GTP.phe1-tRNA + 60 EF-Tu.GTP.pro1-tRNA + 45 EF-Tu.GTP.pro2-tRNA + 15 EF-Tu.GTP.proL-tRNA + 30 EF-Tu.GTP.proM-tRNA + 60 EF-Tu.GTP.ser1-tRNA + 45 EF-Tu.GTP.ser2-tRNA + 60 EF-Tu.GTP.ser3-tRNA + 15 EF-Tu.GTP.serT-tRNA + 120 EF-Tu.GTP.serV-tRNA + 30 EF-Tu.GTP.thr1-tRNA + 120 EF-Tu.GTP.thr3-tRNA + 30 EF-Tu.GTP.thrU-tRNA + 45 EF-Tu.GTP.trpT-tRNA + 105 EF-Tu.GTP.tyr1-tRNA + 135 EF-Tu.GTP.val1-tRNA + 75 EF-Tu.GTP.val2-tRNA + 90 EF-Tu.GTP.val3-tRNA + 20100 mg2 + rib_ini_b1096_15 -> rib_70_elo1_b1096_15_cplx. tl_elo_b1096_15_rib1, no gene assigned.
- 4005 H2O + rib_70_elo1_b1096_15_cplx -> 4005 EF-G.GDP + 4005 EF-Tu.GDP + 300 ala1_tRNA + 60 ala2_tRNA + 180 arg1_tRNA + 15 argU_tRNA + 75 argX_tRNA + 165 asn1_tRNA + 165 asp1_tRNA + 150 cysT_tRNA + 15 fmet_tRNA + 165 gln1_tRNA + 90 gln2_tRNA + 240 glu1_tRNA + 180 gly1_tRNA + 15 glyT_tRNA + 75 glyU_tRNA + 8010 H+ + 90 hisR_tRNA + 180 ile1_tRNA + 120 leu1_tRNA + 135 leu2_tRNA + 135 leuU_tRNA + 30 leuW_tRNA + 75 leuZ_tRNA + 90 lys1_tRNA + 90 met1_tRNA + 20100 mg2 + 105 phe1_tRNA + 8010 Phosphate + 60 pro1_tRNA + 45 pro2_tRNA + 15 proL_tRNA + 30 proM_tRNA + rib_70_elo2_b1096_15_cplx + 60 ser1_tRNA + 45 ser2_tRNA + 60 ser3_tRNA + 15 serT_tRNA + 120 serV_tRNA + 30 thr1_tRNA + 120 thr3_tRNA + 30 thrU_tRNA + 45 trpT_tRNA + 105 tyr1_tRNA + 135 val1_tRNA + 75 val2_tRNA + 90 val3_tRNA. tl_elo_b1096_15_rib2, no gene assigned.
- 268 EF-G.GTP + 20 EF-Tu.GTP.ala1-tRNA + 4 EF-Tu.GTP.ala2-tRNA + 12 EF-Tu.GTP.arg1-tRNA + EF-Tu.GTP.argU-tRNA + 5 EF-Tu.GTP.argX-tRNA + 12 EF-Tu.GTP.asn1-tRNA + 11 EF-Tu.GTP.asp1-tRNA + 10 EF-Tu.GTP.cysT-tRNA + 11 EF-Tu.GTP.gln1-tRNA + 6 EF-Tu.GTP.gln2-tRNA + 16 EF-Tu.GTP.glu1-tRNA + 12 EF-Tu.GTP.gly1-tRNA + EF-Tu.GTP.glyT-tRNA + 5 EF-Tu.GTP.glyU-tRNA + 6 EF-Tu.GTP.hisR-tRNA + 12 EF-Tu.GTP.ile1-tRNA + 8 EF-Tu.GTP.leu1-tRNA + 9 EF-Tu.GTP.leu2-tRNA + 9 EF-Tu.GTP.leuU-tRNA + 2 EF-Tu.GTP.leuW-tRNA + 5 EF-Tu.GTP.leuZ-tRNA + 6 EF-Tu.GTP.lys1-tRNA + 6 EF-Tu.GTP.met1-tRNA + 7 EF-Tu.GTP.phe1-tRNA + 4 EF-Tu.GTP.pro1-tRNA + 3 EF-Tu.GTP.pro2-tRNA + EF-Tu.GTP.proL-tRNA + 2 EF-Tu.GTP.proM-tRNA + 4 EF-Tu.GTP.ser1-tRNA + 3 EF-Tu.GTP.ser2-tRNA + 4 EF-Tu.GTP.ser3-tRNA + EF-Tu.GTP.serT-tRNA + 8 EF-Tu.GTP.serV-tRNA + 2 EF-Tu.GTP.thr1-tRNA + 8 EF-Tu.GTP.thr3-tRNA + 2 EF-Tu.GTP.thrU-tRNA + 3 EF-Tu.GTP.trpT-tRNA + 7 EF-Tu.GTP.tyr1-tRNA + 9 EF-Tu.GTP.val1-tRNA + 5 EF-Tu.GTP.val2-tRNA + 6 EF-Tu.GTP.val3-tRNA + 1340 mg2 + rib_ini_b1096_1 -> rib_70_elo1_b1096_1_cplx. tl_elo_b1096_1_rib1, no gene assigned.
- 267 H2O + rib_70_elo1_b1096_1_cplx -> 267 EF-G.GDP + 267 EF-Tu.GDP + 20 ala1_tRNA + 4 ala2_tRNA + 12 arg1_tRNA + argU_tRNA + 5 argX_tRNA + 11 asn1_tRNA + 11 asp1_tRNA + 10 cysT_tRNA + fmet_tRNA + 11 gln1_tRNA + 6 gln2_tRNA + 16 glu1_tRNA + 12 gly1_tRNA + glyT_tRNA + 5 glyU_tRNA + 534 H+ + 6 hisR_tRNA + 12 ile1_tRNA + 8 leu1_tRNA + 9 leu2_tRNA + 9 leuU_tRNA + 2 leuW_tRNA + 5 leuZ_tRNA + 6 lys1_tRNA + 6 met1_tRNA + 1340 mg2 + 7 phe1_tRNA + 534 Phosphate + 4 pro1_tRNA + 3 pro2_tRNA + proL_tRNA + 2 proM_tRNA + rib_70_elo2_b1096_1_cplx + 4 ser1_tRNA + 3 ser2_tRNA + 4 ser3_tRNA + serT_tRNA + 8 serV_tRNA + 2 thr1_tRNA + 8 thr3_tRNA + 2 thrU_tRNA + 3 trpT_tRNA + 7 tyr1_tRNA + 9 val1_tRNA + 5 val2_tRNA + 6 val3_tRNA. tl_elo_b1096_1_rib2, no gene assigned.
- 1876 EF-G.GTP + 140 EF-Tu.GTP.ala1-tRNA + 28 EF-Tu.GTP.ala2-tRNA + 84 EF-Tu.GTP.arg1-tRNA + 7 EF-Tu.GTP.argU-tRNA + 35 EF-Tu.GTP.argX-tRNA + 84 EF-Tu.GTP.asn1-tRNA + 77 EF-Tu.GTP.asp1-tRNA + 70 EF-Tu.GTP.cysT-tRNA + 77 EF-Tu.GTP.gln1-tRNA + 42 EF-Tu.GTP.gln2-tRNA + 112 EF-Tu.GTP.glu1-tRNA + 84 EF-Tu.GTP.gly1-tRNA + 7 EF-Tu.GTP.glyT-tRNA + 35 EF-Tu.GTP.glyU-tRNA + 42 EF-Tu.GTP.hisR-tRNA + 84 EF-Tu.GTP.ile1-tRNA + 56 EF-Tu.GTP.leu1-tRNA + 63 EF-Tu.GTP.leu2-tRNA + 63 EF-Tu.GTP.leuU-tRNA + 14 EF-Tu.GTP.leuW-tRNA + 35 EF-Tu.GTP.leuZ-tRNA + 42 EF-Tu.GTP.lys1-tRNA + 42 EF-Tu.GTP.met1-tRNA + 49 EF-Tu.GTP.phe1-tRNA + 28 EF-Tu.GTP.pro1-tRNA + 21 EF-Tu.GTP.pro2-tRNA + 7 EF-Tu.GTP.proL-tRNA + 14 EF-Tu.GTP.proM-tRNA + 28 EF-Tu.GTP.ser1-tRNA + 21 EF-Tu.GTP.ser2-tRNA + 28 EF-Tu.GTP.ser3-tRNA + 7 EF-Tu.GTP.serT-tRNA + 56 EF-Tu.GTP.serV-tRNA + 14 EF-Tu.GTP.thr1-tRNA + 56 EF-Tu.GTP.thr3-tRNA + 14 EF-Tu.GTP.thrU-tRNA + 21 EF-Tu.GTP.trpT-tRNA + 49 EF-Tu.GTP.tyr1-tRNA + 63 EF-Tu.GTP.val1-tRNA + 35 EF-Tu.GTP.val2-tRNA + 42 EF-Tu.GTP.val3-tRNA + 9380 mg2 + rib_ini_b1096_7 -> rib_70_elo1_b1096_7_cplx. tl_elo_b1096_7_rib1, no gene assigned.
- 1869 H2O + rib_70_elo1_b1096_7_cplx -> 1869 EF-G.GDP + 1869 EF-Tu.GDP + 140 ala1_tRNA + 28 ala2_tRNA + 84 arg1_tRNA + 7 argU_tRNA + 35 argX_tRNA + 77 asn1_tRNA + 77 asp1_tRNA + 70 cysT_tRNA + 7 fmet_tRNA + 77 gln1_tRNA + 42 gln2_tRNA + 112 glu1_tRNA + 84 gly1_tRNA + 7 glyT_tRNA + 35 glyU_tRNA + 3738 H+ + 42 hisR_tRNA + 84 ile1_tRNA + 56 leu1_tRNA + 63 leu2_tRNA + 63 leuU_tRNA + 14 leuW_tRNA + 35 leuZ_tRNA + 42 lys1_tRNA + 42 met1_tRNA + 9380 mg2 + 49 phe1_tRNA + 3738 Phosphate + 28 pro1_tRNA + 21 pro2_tRNA + 7 proL_tRNA + 14 proM_tRNA + rib_70_elo2_b1096_7_cplx + 28 ser1_tRNA + 21 ser2_tRNA + 28 ser3_tRNA + 7 serT_tRNA + 56 serV_tRNA + 14 thr1_tRNA + 56 thr3_tRNA + 14 thrU_tRNA + 21 trpT_tRNA + 49 tyr1_tRNA + 63 val1_tRNA + 35 val2_tRNA + 42 val3_tRNA. tl_elo_b1096_7_rib2, no gene assigned.
- 3390 EF-G.GTP + 200 EF-Tu.GTP.ala1-tRNA + 130 EF-Tu.GTP.ala2-tRNA + 170 EF-Tu.GTP.arg1-tRNA + 10 EF-Tu.GTP.argX-tRNA + 110 EF-Tu.GTP.asn1-tRNA + 170 EF-Tu.GTP.asp1-tRNA + 80 EF-Tu.GTP.gln1-tRNA + 20 EF-Tu.GTP.gln2-tRNA + 200 EF-Tu.GTP.glu1-tRNA + 140 EF-Tu.GTP.gly1-tRNA + 20 EF-Tu.GTP.glyT-tRNA + 60 EF-Tu.GTP.glyU-tRNA + 70 EF-Tu.GTP.hisR-tRNA + 140 EF-Tu.GTP.ile1-tRNA + 30 EF-Tu.GTP.ile2-tRNA + 190 EF-Tu.GTP.leu1-tRNA + 70 EF-Tu.GTP.leu2-tRNA + 120 EF-Tu.GTP.leuU-tRNA + 40 EF-Tu.GTP.leuZ-tRNA + 290 EF-Tu.GTP.lys1-tRNA + 80 EF-Tu.GTP.met1-tRNA + 90 EF-Tu.GTP.phe1-tRNA + 100 EF-Tu.GTP.pro1-tRNA + 20 EF-Tu.GTP.pro2-tRNA + 40 EF-Tu.GTP.proM-tRNA + 30 EF-Tu.GTP.ser2-tRNA + 10 EF-Tu.GTP.ser3-tRNA + 20 EF-Tu.GTP.serT-tRNA + 70 EF-Tu.GTP.serV-tRNA + 150 EF-Tu.GTP.thr1-tRNA + 10 EF-Tu.GTP.thr2-tRNA + 70 EF-Tu.GTP.thr3-tRNA + 20 EF-Tu.GTP.thrU-tRNA + 70 EF-Tu.GTP.trpT-tRNA + 140 EF-Tu.GTP.tyr1-tRNA + 140 EF-Tu.GTP.val1-tRNA + 30 EF-Tu.GTP.val2-tRNA + 40 EF-Tu.GTP.val3-tRNA + 16950 mg2 + rib_ini_b1097_10 -> rib_70_elo1_b1097_10_cplx. tl_elo_b1097_10_rib1, no gene assigned.
- 3380 H2O + rib_70_elo1_b1097_10_cplx -> 3380 EF-G.GDP + 3380 EF-Tu.GDP + 200 ala1_tRNA + 130 ala2_tRNA + 170 arg1_tRNA + 10 argX_tRNA + 110 asn1_tRNA + 170 asp1_tRNA + 10 fmet_tRNA + 70 gln1_tRNA + 20 gln2_tRNA + 200 glu1_tRNA + 140 gly1_tRNA + 20 glyT_tRNA + 60 glyU_tRNA + 6760 H+ + 70 hisR_tRNA + 140 ile1_tRNA + 30 ile2_tRNA + 190 leu1_tRNA + 70 leu2_tRNA + 120 leuU_tRNA + 40 leuZ_tRNA + 290 lys1_tRNA + 80 met1_tRNA + 16950 mg2 + 90 phe1_tRNA + 6760 Phosphate + 100 pro1_tRNA + 20 pro2_tRNA + 40 proM_tRNA + rib_70_elo2_b1097_10_cplx + 30 ser2_tRNA + 10 ser3_tRNA + 20 serT_tRNA + 70 serV_tRNA + 150 thr1_tRNA + 10 thr2_tRNA + 70 thr3_tRNA + 20 thrU_tRNA + 70 trpT_tRNA + 140 tyr1_tRNA + 140 val1_tRNA + 30 val2_tRNA + 40 val3_tRNA. tl_elo_b1097_10_rib2, no gene assigned.
- 339 EF-G.GTP + 20 EF-Tu.GTP.ala1-tRNA + 13 EF-Tu.GTP.ala2-tRNA + 17 EF-Tu.GTP.arg1-tRNA + EF-Tu.GTP.argX-tRNA + 11 EF-Tu.GTP.asn1-tRNA + 17 EF-Tu.GTP.asp1-tRNA + 8 EF-Tu.GTP.gln1-tRNA + 2 EF-Tu.GTP.gln2-tRNA + 20 EF-Tu.GTP.glu1-tRNA + 14 EF-Tu.GTP.gly1-tRNA + 2 EF-Tu.GTP.glyT-tRNA + 6 EF-Tu.GTP.glyU-tRNA + 7 EF-Tu.GTP.hisR-tRNA + 14 EF-Tu.GTP.ile1-tRNA + 3 EF-Tu.GTP.ile2-tRNA + 19 EF-Tu.GTP.leu1-tRNA + 7 EF-Tu.GTP.leu2-tRNA + 12 EF-Tu.GTP.leuU-tRNA + 4 EF-Tu.GTP.leuZ-tRNA + 29 EF-Tu.GTP.lys1-tRNA + 8 EF-Tu.GTP.met1-tRNA + 9 EF-Tu.GTP.phe1-tRNA + 10 EF-Tu.GTP.pro1-tRNA + 2 EF-Tu.GTP.pro2-tRNA + 4 EF-Tu.GTP.proM-tRNA + 3 EF-Tu.GTP.ser2-tRNA + EF-Tu.GTP.ser3-tRNA + 2 EF-Tu.GTP.serT-tRNA + 7 EF-Tu.GTP.serV-tRNA + 15 EF-Tu.GTP.thr1-tRNA + EF-Tu.GTP.thr2-tRNA + 7 EF-Tu.GTP.thr3-tRNA + 2 EF-Tu.GTP.thrU-tRNA + 7 EF-Tu.GTP.trpT-tRNA + 14 EF-Tu.GTP.tyr1-tRNA + 14 EF-Tu.GTP.val1-tRNA + 3 EF-Tu.GTP.val2-tRNA + 4 EF-Tu.GTP.val3-tRNA + 1695 mg2 + rib_ini_b1097_1 -> rib_70_elo1_b1097_1_cplx. tl_elo_b1097_1_rib1, no gene assigned.
- 338 H2O + rib_70_elo1_b1097_1_cplx -> 338 EF-G.GDP + 338 EF-Tu.GDP + 20 ala1_tRNA + 13 ala2_tRNA + 17 arg1_tRNA + argX_tRNA + 11 asn1_tRNA + 17 asp1_tRNA + fmet_tRNA + 7 gln1_tRNA + 2 gln2_tRNA + 20 glu1_tRNA + 14 gly1_tRNA + 2 glyT_tRNA + 6 glyU_tRNA + 676 H+ + 7 hisR_tRNA + 14 ile1_tRNA + 3 ile2_tRNA + 19 leu1_tRNA + 7 leu2_tRNA + 12 leuU_tRNA + 4 leuZ_tRNA + 29 lys1_tRNA + 8 met1_tRNA + 1695 mg2 + 9 phe1_tRNA + 676 Phosphate + 10 pro1_tRNA + 2 pro2_tRNA + 4 proM_tRNA + rib_70_elo2_b1097_1_cplx + 3 ser2_tRNA + ser3_tRNA + 2 serT_tRNA + 7 serV_tRNA + 15 thr1_tRNA + thr2_tRNA + 7 thr3_tRNA + 2 thrU_tRNA + 7 trpT_tRNA + 14 tyr1_tRNA + 14 val1_tRNA + 3 val2_tRNA + 4 val3_tRNA. tl_elo_b1097_1_rib2, no gene assigned.
- 6780 EF-G.GTP + 400 EF-Tu.GTP.ala1-tRNA + 260 EF-Tu.GTP.ala2-tRNA + 340 EF-Tu.GTP.arg1-tRNA + 20 EF-Tu.GTP.argX-tRNA + 220 EF-Tu.GTP.asn1-tRNA + 340 EF-Tu.GTP.asp1-tRNA + 160 EF-Tu.GTP.gln1-tRNA + 40 EF-Tu.GTP.gln2-tRNA + 400 EF-Tu.GTP.glu1-tRNA + 280 EF-Tu.GTP.gly1-tRNA + 40 EF-Tu.GTP.glyT-tRNA + 120 EF-Tu.GTP.glyU-tRNA + 140 EF-Tu.GTP.hisR-tRNA + 280 EF-Tu.GTP.ile1-tRNA + 60 EF-Tu.GTP.ile2-tRNA + 380 EF-Tu.GTP.leu1-tRNA + 140 EF-Tu.GTP.leu2-tRNA + 240 EF-Tu.GTP.leuU-tRNA + 80 EF-Tu.GTP.leuZ-tRNA + 580 EF-Tu.GTP.lys1-tRNA + 160 EF-Tu.GTP.met1-tRNA + 180 EF-Tu.GTP.phe1-tRNA + 200 EF-Tu.GTP.pro1-tRNA + 40 EF-Tu.GTP.pro2-tRNA + 80 EF-Tu.GTP.proM-tRNA + 60 EF-Tu.GTP.ser2-tRNA + 20 EF-Tu.GTP.ser3-tRNA + 40 EF-Tu.GTP.serT-tRNA + 140 EF-Tu.GTP.serV-tRNA + 300 EF-Tu.GTP.thr1-tRNA + 20 EF-Tu.GTP.thr2-tRNA + 140 EF-Tu.GTP.thr3-tRNA + 40 EF-Tu.GTP.thrU-tRNA + 140 EF-Tu.GTP.trpT-tRNA + 280 EF-Tu.GTP.tyr1-tRNA + 280 EF-Tu.GTP.val1-tRNA + 60 EF-Tu.GTP.val2-tRNA + 80 EF-Tu.GTP.val3-tRNA + 33900 mg2 + rib_ini_b1097_20 -> rib_70_elo1_b1097_20_cplx. tl_elo_b1097_20_rib1, no gene assigned.
- 6760 H2O + rib_70_elo1_b1097_20_cplx -> 6760 EF-G.GDP + 6760 EF-Tu.GDP + 400 ala1_tRNA + 260 ala2_tRNA + 340 arg1_tRNA + 20 argX_tRNA + 220 asn1_tRNA + 340 asp1_tRNA + 20 fmet_tRNA + 140 gln1_tRNA + 40 gln2_tRNA + 400 glu1_tRNA + 280 gly1_tRNA + 40 glyT_tRNA + 120 glyU_tRNA + 13520 H+ + 140 hisR_tRNA + 280 ile1_tRNA + 60 ile2_tRNA + 380 leu1_tRNA + 140 leu2_tRNA + 240 leuU_tRNA + 80 leuZ_tRNA + 580 lys1_tRNA + 160 met1_tRNA + 33900 mg2 + 180 phe1_tRNA + 13520 Phosphate + 200 pro1_tRNA + 40 pro2_tRNA + 80 proM_tRNA + rib_70_elo2_b1097_20_cplx + 60 ser2_tRNA + 20 ser3_tRNA + 40 serT_tRNA + 140 serV_tRNA + 300 thr1_tRNA + 20 thr2_tRNA + 140 thr3_tRNA + 40 thrU_tRNA + 140 trpT_tRNA + 280 tyr1_tRNA + 280 val1_tRNA + 60 val2_tRNA + 80 val3_tRNA. tl_elo_b1097_20_rib2, no gene assigned.
- 2544 EF-G.GTP + 168 EF-Tu.GTP.ala1-tRNA + 72 EF-Tu.GTP.ala2-tRNA + 192 EF-Tu.GTP.arg1-tRNA + 12 EF-Tu.GTP.argU-tRNA + 12 EF-Tu.GTP.argX-tRNA + 36 EF-Tu.GTP.asn1-tRNA + 204 EF-Tu.GTP.asp1-tRNA + 36 EF-Tu.GTP.gln1-tRNA + 72 EF-Tu.GTP.gln2-tRNA + 192 EF-Tu.GTP.glu1-tRNA + 156 EF-Tu.GTP.gly1-tRNA + 12 EF-Tu.GTP.glyT-tRNA + 24 EF-Tu.GTP.glyU-tRNA + 48 EF-Tu.GTP.hisR-tRNA + 144 EF-Tu.GTP.ile1-tRNA + 156 EF-Tu.GTP.leu1-tRNA + 12 EF-Tu.GTP.leu2-tRNA + 72 EF-Tu.GTP.leuU-tRNA + 36 EF-Tu.GTP.leuZ-tRNA + 108 EF-Tu.GTP.lys1-tRNA + 48 EF-Tu.GTP.met1-tRNA + 72 EF-Tu.GTP.phe1-tRNA + 24 EF-Tu.GTP.pro1-tRNA + 12 EF-Tu.GTP.pro2-tRNA + 12 EF-Tu.GTP.proL-tRNA + 12 EF-Tu.GTP.proM-tRNA + 12 EF-Tu.GTP.ser1-tRNA + 12 EF-Tu.GTP.ser2-tRNA + 12 EF-Tu.GTP.ser3-tRNA + 36 EF-Tu.GTP.serV-tRNA + 108 EF-Tu.GTP.thr1-tRNA + 48 EF-Tu.GTP.thr2-tRNA + 48 EF-Tu.GTP.thr3-tRNA + 12 EF-Tu.GTP.thrU-tRNA + 24 EF-Tu.GTP.trpT-tRNA + 60 EF-Tu.GTP.tyr1-tRNA + 108 EF-Tu.GTP.val1-tRNA + 36 EF-Tu.GTP.val2-tRNA + 84 EF-Tu.GTP.val3-tRNA + 12720 mg2 + rib_ini_b1098_12 -> rib_70_elo1_b1098_12_cplx. tl_elo_b1098_12_rib1, no gene assigned.
- 2532 H2O + rib_70_elo1_b1098_12_cplx -> 2532 EF-G.GDP + 2532 EF-Tu.GDP + 156 ala1_tRNA + 72 ala2_tRNA + 192 arg1_tRNA + 12 argU_tRNA + 12 argX_tRNA + 36 asn1_tRNA + 204 asp1_tRNA + 12 fmet_tRNA + 36 gln1_tRNA + 72 gln2_tRNA + 192 glu1_tRNA + 156 gly1_tRNA + 12 glyT_tRNA + 24 glyU_tRNA + 5064 H+ + 48 hisR_tRNA + 144 ile1_tRNA + 156 leu1_tRNA + 12 leu2_tRNA + 72 leuU_tRNA + 36 leuZ_tRNA + 108 lys1_tRNA + 48 met1_tRNA + 12720 mg2 + 72 phe1_tRNA + 5064 Phosphate + 24 pro1_tRNA + 12 pro2_tRNA + 12 proL_tRNA + 12 proM_tRNA + rib_70_elo2_b1098_12_cplx + 12 ser1_tRNA + 12 ser2_tRNA + 12 ser3_tRNA + 36 serV_tRNA + 108 thr1_tRNA + 48 thr2_tRNA + 48 thr3_tRNA + 12 thrU_tRNA + 24 trpT_tRNA + 60 tyr1_tRNA + 108 val1_tRNA + 36 val2_tRNA + 84 val3_tRNA. tl_elo_b1098_12_rib2, no gene assigned.
- 212 EF-G.GTP + 14 EF-Tu.GTP.ala1-tRNA + 6 EF-Tu.GTP.ala2-tRNA + 16 EF-Tu.GTP.arg1-tRNA + EF-Tu.GTP.argU-tRNA + EF-Tu.GTP.argX-tRNA + 3 EF-Tu.GTP.asn1-tRNA + 17 EF-Tu.GTP.asp1-tRNA + 3 EF-Tu.GTP.gln1-tRNA + 6 EF-Tu.GTP.gln2-tRNA + 16 EF-Tu.GTP.glu1-tRNA + 13 EF-Tu.GTP.gly1-tRNA + EF-Tu.GTP.glyT-tRNA + 2 EF-Tu.GTP.glyU-tRNA + 4 EF-Tu.GTP.hisR-tRNA + 12 EF-Tu.GTP.ile1-tRNA + 13 EF-Tu.GTP.leu1-tRNA + EF-Tu.GTP.leu2-tRNA + 6 EF-Tu.GTP.leuU-tRNA + 3 EF-Tu.GTP.leuZ-tRNA + 9 EF-Tu.GTP.lys1-tRNA + 4 EF-Tu.GTP.met1-tRNA + 6 EF-Tu.GTP.phe1-tRNA + 2 EF-Tu.GTP.pro1-tRNA + EF-Tu.GTP.pro2-tRNA + EF-Tu.GTP.proL-tRNA + EF-Tu.GTP.proM-tRNA + EF-Tu.GTP.ser1-tRNA + EF-Tu.GTP.ser2-tRNA + EF-Tu.GTP.ser3-tRNA + 3 EF-Tu.GTP.serV-tRNA + 9 EF-Tu.GTP.thr1-tRNA + 4 EF-Tu.GTP.thr2-tRNA + 4 EF-Tu.GTP.thr3-tRNA + EF-Tu.GTP.thrU-tRNA + 2 EF-Tu.GTP.trpT-tRNA + 5 EF-Tu.GTP.tyr1-tRNA + 9 EF-Tu.GTP.val1-tRNA + 3 EF-Tu.GTP.val2-tRNA + 7 EF-Tu.GTP.val3-tRNA + 1060 mg2 + rib_ini_b1098_1 -> rib_70_elo1_b1098_1_cplx. tl_elo_b1098_1_rib1, no gene assigned.
- 211 H2O + rib_70_elo1_b1098_1_cplx -> 211 EF-G.GDP + 211 EF-Tu.GDP + 13 ala1_tRNA + 6 ala2_tRNA + 16 arg1_tRNA + argU_tRNA + argX_tRNA + 3 asn1_tRNA + 17 asp1_tRNA + fmet_tRNA + 3 gln1_tRNA + 6 gln2_tRNA + 16 glu1_tRNA + 13 gly1_tRNA + glyT_tRNA + 2 glyU_tRNA + 422 H+ + 4 hisR_tRNA + 12 ile1_tRNA + 13 leu1_tRNA + leu2_tRNA + 6 leuU_tRNA + 3 leuZ_tRNA + 9 lys1_tRNA + 4 met1_tRNA + 1060 mg2 + 6 phe1_tRNA + 422 Phosphate + 2 pro1_tRNA + pro2_tRNA + proL_tRNA + proM_tRNA + rib_70_elo2_b1098_1_cplx + ser1_tRNA + ser2_tRNA + ser3_tRNA + 3 serV_tRNA + 9 thr1_tRNA + 4 thr2_tRNA + 4 thr3_tRNA + thrU_tRNA + 2 trpT_tRNA + 5 tyr1_tRNA + 9 val1_tRNA + 3 val2_tRNA + 7 val3_tRNA. tl_elo_b1098_1_rib2, no gene assigned.
- 1272 EF-G.GTP + 84 EF-Tu.GTP.ala1-tRNA + 36 EF-Tu.GTP.ala2-tRNA + 96 EF-Tu.GTP.arg1-tRNA + 6 EF-Tu.GTP.argU-tRNA + 6 EF-Tu.GTP.argX-tRNA + 18 EF-Tu.GTP.asn1-tRNA + 102 EF-Tu.GTP.asp1-tRNA + 18 EF-Tu.GTP.gln1-tRNA + 36 EF-Tu.GTP.gln2-tRNA + 96 EF-Tu.GTP.glu1-tRNA + 78 EF-Tu.GTP.gly1-tRNA + 6 EF-Tu.GTP.glyT-tRNA + 12 EF-Tu.GTP.glyU-tRNA + 24 EF-Tu.GTP.hisR-tRNA + 72 EF-Tu.GTP.ile1-tRNA + 78 EF-Tu.GTP.leu1-tRNA + 6 EF-Tu.GTP.leu2-tRNA + 36 EF-Tu.GTP.leuU-tRNA + 18 EF-Tu.GTP.leuZ-tRNA + 54 EF-Tu.GTP.lys1-tRNA + 24 EF-Tu.GTP.met1-tRNA + 36 EF-Tu.GTP.phe1-tRNA + 12 EF-Tu.GTP.pro1-tRNA + 6 EF-Tu.GTP.pro2-tRNA + 6 EF-Tu.GTP.proL-tRNA + 6 EF-Tu.GTP.proM-tRNA + 6 EF-Tu.GTP.ser1-tRNA + 6 EF-Tu.GTP.ser2-tRNA + 6 EF-Tu.GTP.ser3-tRNA + 18 EF-Tu.GTP.serV-tRNA + 54 EF-Tu.GTP.thr1-tRNA + 24 EF-Tu.GTP.thr2-tRNA + 24 EF-Tu.GTP.thr3-tRNA + 6 EF-Tu.GTP.thrU-tRNA + 12 EF-Tu.GTP.trpT-tRNA + 30 EF-Tu.GTP.tyr1-tRNA + 54 EF-Tu.GTP.val1-tRNA + 18 EF-Tu.GTP.val2-tRNA + 42 EF-Tu.GTP.val3-tRNA + 6360 mg2 + rib_ini_b1098_6 -> rib_70_elo1_b1098_6_cplx. tl_elo_b1098_6_rib1, no gene assigned.
- 1266 H2O + rib_70_elo1_b1098_6_cplx -> 1266 EF-G.GDP + 1266 EF-Tu.GDP + 78 ala1_tRNA + 36 ala2_tRNA + 96 arg1_tRNA + 6 argU_tRNA + 6 argX_tRNA + 18 asn1_tRNA + 102 asp1_tRNA + 6 fmet_tRNA + 18 gln1_tRNA + 36 gln2_tRNA + 96 glu1_tRNA + 78 gly1_tRNA + 6 glyT_tRNA + 12 glyU_tRNA + 2532 H+ + 24 hisR_tRNA + 72 ile1_tRNA + 78 leu1_tRNA + 6 leu2_tRNA + 36 leuU_tRNA + 18 leuZ_tRNA + 54 lys1_tRNA + 24 met1_tRNA + 6360 mg2 + 36 phe1_tRNA + 2532 Phosphate + 12 pro1_tRNA + 6 pro2_tRNA + 6 proL_tRNA + 6 proM_tRNA + rib_70_elo2_b1098_6_cplx + 6 ser1_tRNA + 6 ser2_tRNA + 6 ser3_tRNA + 18 serV_tRNA + 54 thr1_tRNA + 24 thr2_tRNA + 24 thr3_tRNA + 6 thrU_tRNA + 12 trpT_tRNA + 30 tyr1_tRNA + 54 val1_tRNA + 18 val2_tRNA + 42 val3_tRNA. tl_elo_b1098_6_rib2, no gene assigned.
- 6327 EF-G.GTP + 627 EF-Tu.GTP.ala1-tRNA + 190 EF-Tu.GTP.ala2-tRNA + 342 EF-Tu.GTP.arg1-tRNA + 38 EF-Tu.GTP.argU-tRNA + 19 EF-Tu.GTP.argX-tRNA + 152 EF-Tu.GTP.asn1-tRNA + 266 EF-Tu.GTP.asp1-tRNA + 133 EF-Tu.GTP.cysT-tRNA + 247 EF-Tu.GTP.gln1-tRNA + 76 EF-Tu.GTP.gln2-tRNA + 342 EF-Tu.GTP.glu1-tRNA + 304 EF-Tu.GTP.gly1-tRNA + 76 EF-Tu.GTP.glyT-tRNA + 19 EF-Tu.GTP.glyU-tRNA + 285 EF-Tu.GTP.hisR-tRNA + 114 EF-Tu.GTP.ile1-tRNA + 19 EF-Tu.GTP.ile2-tRNA + 342 EF-Tu.GTP.leu1-tRNA + 133 EF-Tu.GTP.leu2-tRNA + 228 EF-Tu.GTP.leuU-tRNA + 95 EF-Tu.GTP.leuW-tRNA + 266 EF-Tu.GTP.leuZ-tRNA + 152 EF-Tu.GTP.lys1-tRNA + 95 EF-Tu.GTP.met1-tRNA + 76 EF-Tu.GTP.phe1-tRNA + 171 EF-Tu.GTP.pro1-tRNA + 76 EF-Tu.GTP.pro2-tRNA + 57 EF-Tu.GTP.proL-tRNA + 76 EF-Tu.GTP.proM-tRNA + 38 EF-Tu.GTP.ser2-tRNA + 76 EF-Tu.GTP.ser3-tRNA + 38 EF-Tu.GTP.serT-tRNA + 114 EF-Tu.GTP.serV-tRNA + 152 EF-Tu.GTP.thr1-tRNA + 19 EF-Tu.GTP.thr2-tRNA + 76 EF-Tu.GTP.thr3-tRNA + 76 EF-Tu.GTP.thrU-tRNA + 152 EF-Tu.GTP.trpT-tRNA + 209 EF-Tu.GTP.tyr1-tRNA + 171 EF-Tu.GTP.val1-tRNA + 57 EF-Tu.GTP.val2-tRNA + 133 EF-Tu.GTP.val3-tRNA + 31635 mg2 + rib_ini_b1099_19 -> rib_70_elo1_b1099_19_cplx. tl_elo_b1099_19_rib1, no gene assigned.
- 6308 H2O + rib_70_elo1_b1099_19_cplx -> 6308 EF-G.GDP + 6308 EF-Tu.GDP + 627 ala1_tRNA + 190 ala2_tRNA + 342 arg1_tRNA + 38 argU_tRNA + 19 argX_tRNA + 152 asn1_tRNA + 266 asp1_tRNA + 133 cysT_tRNA + 19 fmet_tRNA + 247 gln1_tRNA + 76 gln2_tRNA + 342 glu1_tRNA + 304 gly1_tRNA + 76 glyT_tRNA + 19 glyU_tRNA + 12616 H+ + 285 hisR_tRNA + 114 ile1_tRNA + 19 ile2_tRNA + 342 leu1_tRNA + 133 leu2_tRNA + 209 leuU_tRNA + 95 leuW_tRNA + 266 leuZ_tRNA + 152 lys1_tRNA + 95 met1_tRNA + 31635 mg2 + 76 phe1_tRNA + 12616 Phosphate + 171 pro1_tRNA + 76 pro2_tRNA + 57 proL_tRNA + 76 proM_tRNA + rib_70_elo2_b1099_19_cplx + 38 ser2_tRNA + 76 ser3_tRNA + 38 serT_tRNA + 114 serV_tRNA + 152 thr1_tRNA + 19 thr2_tRNA + 76 thr3_tRNA + 76 thrU_tRNA + 152 trpT_tRNA + 209 tyr1_tRNA + 171 val1_tRNA + 57 val2_tRNA + 133 val3_tRNA. tl_elo_b1099_19_rib2, no gene assigned.
- 333 EF-G.GTP + 33 EF-Tu.GTP.ala1-tRNA + 10 EF-Tu.GTP.ala2-tRNA + 18 EF-Tu.GTP.arg1-tRNA + 2 EF-Tu.GTP.argU-tRNA + EF-Tu.GTP.argX-tRNA + 8 EF-Tu.GTP.asn1-tRNA + 14 EF-Tu.GTP.asp1-tRNA + 7 EF-Tu.GTP.cysT-tRNA + 13 EF-Tu.GTP.gln1-tRNA + 4 EF-Tu.GTP.gln2-tRNA + 18 EF-Tu.GTP.glu1-tRNA + 16 EF-Tu.GTP.gly1-tRNA + 4 EF-Tu.GTP.glyT-tRNA + EF-Tu.GTP.glyU-tRNA + 15 EF-Tu.GTP.hisR-tRNA + 6 EF-Tu.GTP.ile1-tRNA + EF-Tu.GTP.ile2-tRNA + 18 EF-Tu.GTP.leu1-tRNA + 7 EF-Tu.GTP.leu2-tRNA + 12 EF-Tu.GTP.leuU-tRNA + 5 EF-Tu.GTP.leuW-tRNA + 14 EF-Tu.GTP.leuZ-tRNA + 8 EF-Tu.GTP.lys1-tRNA + 5 EF-Tu.GTP.met1-tRNA + 4 EF-Tu.GTP.phe1-tRNA + 9 EF-Tu.GTP.pro1-tRNA + 4 EF-Tu.GTP.pro2-tRNA + 3 EF-Tu.GTP.proL-tRNA + 4 EF-Tu.GTP.proM-tRNA + 2 EF-Tu.GTP.ser2-tRNA + 4 EF-Tu.GTP.ser3-tRNA + 2 EF-Tu.GTP.serT-tRNA + 6 EF-Tu.GTP.serV-tRNA + 8 EF-Tu.GTP.thr1-tRNA + EF-Tu.GTP.thr2-tRNA + 4 EF-Tu.GTP.thr3-tRNA + 4 EF-Tu.GTP.thrU-tRNA + 8 EF-Tu.GTP.trpT-tRNA + 11 EF-Tu.GTP.tyr1-tRNA + 9 EF-Tu.GTP.val1-tRNA + 3 EF-Tu.GTP.val2-tRNA + 7 EF-Tu.GTP.val3-tRNA + 1665 mg2 + rib_ini_b1099_1 -> rib_70_elo1_b1099_1_cplx. tl_elo_b1099_1_rib1, no gene assigned.
- 332 H2O + rib_70_elo1_b1099_1_cplx -> 332 EF-G.GDP + 332 EF-Tu.GDP + 33 ala1_tRNA + 10 ala2_tRNA + 18 arg1_tRNA + 2 argU_tRNA + argX_tRNA + 8 asn1_tRNA + 14 asp1_tRNA + 7 cysT_tRNA + fmet_tRNA + 13 gln1_tRNA + 4 gln2_tRNA + 18 glu1_tRNA + 16 gly1_tRNA + 4 glyT_tRNA + glyU_tRNA + 664 H+ + 15 hisR_tRNA + 6 ile1_tRNA + ile2_tRNA + 18 leu1_tRNA + 7 leu2_tRNA + 11 leuU_tRNA + 5 leuW_tRNA + 14 leuZ_tRNA + 8 lys1_tRNA + 5 met1_tRNA + 1665 mg2 + 4 phe1_tRNA + 664 Phosphate + 9 pro1_tRNA + 4 pro2_tRNA + 3 proL_tRNA + 4 proM_tRNA + rib_70_elo2_b1099_1_cplx + 2 ser2_tRNA + 4 ser3_tRNA + 2 serT_tRNA + 6 serV_tRNA + 8 thr1_tRNA + thr2_tRNA + 4 thr3_tRNA + 4 thrU_tRNA + 8 trpT_tRNA + 11 tyr1_tRNA + 9 val1_tRNA + 3 val2_tRNA + 7 val3_tRNA. tl_elo_b1099_1_rib2, no gene assigned.
- 2997 EF-G.GTP + 297 EF-Tu.GTP.ala1-tRNA + 90 EF-Tu.GTP.ala2-tRNA + 162 EF-Tu.GTP.arg1-tRNA + 18 EF-Tu.GTP.argU-tRNA + 9 EF-Tu.GTP.argX-tRNA + 72 EF-Tu.GTP.asn1-tRNA + 126 EF-Tu.GTP.asp1-tRNA + 63 EF-Tu.GTP.cysT-tRNA + 117 EF-Tu.GTP.gln1-tRNA + 36 EF-Tu.GTP.gln2-tRNA + 162 EF-Tu.GTP.glu1-tRNA + 144 EF-Tu.GTP.gly1-tRNA + 36 EF-Tu.GTP.glyT-tRNA + 9 EF-Tu.GTP.glyU-tRNA + 135 EF-Tu.GTP.hisR-tRNA + 54 EF-Tu.GTP.ile1-tRNA + 9 EF-Tu.GTP.ile2-tRNA + 162 EF-Tu.GTP.leu1-tRNA + 63 EF-Tu.GTP.leu2-tRNA + 108 EF-Tu.GTP.leuU-tRNA + 45 EF-Tu.GTP.leuW-tRNA + 126 EF-Tu.GTP.leuZ-tRNA + 72 EF-Tu.GTP.lys1-tRNA + 45 EF-Tu.GTP.met1-tRNA + 36 EF-Tu.GTP.phe1-tRNA + 81 EF-Tu.GTP.pro1-tRNA + 36 EF-Tu.GTP.pro2-tRNA + 27 EF-Tu.GTP.proL-tRNA + 36 EF-Tu.GTP.proM-tRNA + 18 EF-Tu.GTP.ser2-tRNA + 36 EF-Tu.GTP.ser3-tRNA + 18 EF-Tu.GTP.serT-tRNA + 54 EF-Tu.GTP.serV-tRNA + 72 EF-Tu.GTP.thr1-tRNA + 9 EF-Tu.GTP.thr2-tRNA + 36 EF-Tu.GTP.thr3-tRNA + 36 EF-Tu.GTP.thrU-tRNA + 72 EF-Tu.GTP.trpT-tRNA + 99 EF-Tu.GTP.tyr1-tRNA + 81 EF-Tu.GTP.val1-tRNA + 27 EF-Tu.GTP.val2-tRNA + 63 EF-Tu.GTP.val3-tRNA + 14985 mg2 + rib_ini_b1099_9 -> rib_70_elo1_b1099_9_cplx. tl_elo_b1099_9_rib1, no gene assigned.
- 2988 H2O + rib_70_elo1_b1099_9_cplx -> 2988 EF-G.GDP + 2988 EF-Tu.GDP + 297 ala1_tRNA + 90 ala2_tRNA + 162 arg1_tRNA + 18 argU_tRNA + 9 argX_tRNA + 72 asn1_tRNA + 126 asp1_tRNA + 63 cysT_tRNA + 9 fmet_tRNA + 117 gln1_tRNA + 36 gln2_tRNA + 162 glu1_tRNA + 144 gly1_tRNA + 36 glyT_tRNA + 9 glyU_tRNA + 5976 H+ + 135 hisR_tRNA + 54 ile1_tRNA + 9 ile2_tRNA + 162 leu1_tRNA + 63 leu2_tRNA + 99 leuU_tRNA + 45 leuW_tRNA + 126 leuZ_tRNA + 72 lys1_tRNA + 45 met1_tRNA + 14985 mg2 + 36 phe1_tRNA + 5976 Phosphate + 81 pro1_tRNA + 36 pro2_tRNA + 27 proL_tRNA + 36 proM_tRNA + rib_70_elo2_b1099_9_cplx + 18 ser2_tRNA + 36 ser3_tRNA + 18 serT_tRNA + 54 serV_tRNA + 72 thr1_tRNA + 9 thr2_tRNA + 36 thr3_tRNA + 36 thrU_tRNA + 72 trpT_tRNA + 99 tyr1_tRNA + 81 val1_tRNA + 27 val2_tRNA + 63 val3_tRNA. tl_elo_b1099_9_rib2, no gene assigned.
- 3960 EF-G.GTP + 255 EF-Tu.GTP.ala1-tRNA + 105 EF-Tu.GTP.ala2-tRNA + 255 EF-Tu.GTP.arg1-tRNA + 15 EF-Tu.GTP.argU-tRNA + 30 EF-Tu.GTP.argX-tRNA + 105 EF-Tu.GTP.asn1-tRNA + 360 EF-Tu.GTP.asp1-tRNA + 75 EF-Tu.GTP.cysT-tRNA + 60 EF-Tu.GTP.gln1-tRNA + 60 EF-Tu.GTP.gln2-tRNA + 285 EF-Tu.GTP.glu1-tRNA + 180 EF-Tu.GTP.gly1-tRNA + 30 EF-Tu.GTP.glyT-tRNA + 15 EF-Tu.GTP.glyU-tRNA + 165 EF-Tu.GTP.hisR-tRNA + 135 EF-Tu.GTP.ile1-tRNA + 240 EF-Tu.GTP.leu1-tRNA + 30 EF-Tu.GTP.leu2-tRNA + 75 EF-Tu.GTP.leuU-tRNA + 15 EF-Tu.GTP.leuW-tRNA + 90 EF-Tu.GTP.leuZ-tRNA + 135 EF-Tu.GTP.lys1-tRNA + 45 EF-Tu.GTP.met1-tRNA + 150 EF-Tu.GTP.phe1-tRNA + 75 EF-Tu.GTP.pro1-tRNA + 30 EF-Tu.GTP.pro2-tRNA + 30 EF-Tu.GTP.proL-tRNA + 15 EF-Tu.GTP.proM-tRNA + 75 EF-Tu.GTP.ser1-tRNA + 30 EF-Tu.GTP.ser2-tRNA + 30 EF-Tu.GTP.serT-tRNA + 75 EF-Tu.GTP.thr1-tRNA + 30 EF-Tu.GTP.thr2-tRNA + 60 EF-Tu.GTP.thr3-tRNA + 45 EF-Tu.GTP.thrU-tRNA + 150 EF-Tu.GTP.tyr1-tRNA + 225 EF-Tu.GTP.val1-tRNA + 75 EF-Tu.GTP.val2-tRNA + 105 EF-Tu.GTP.val3-tRNA + 19800 mg2 + rib_ini_b1100_15 -> rib_70_elo1_b1100_15_cplx. tl_elo_b1100_15_rib1, no gene assigned.
- 3945 H2O + rib_70_elo1_b1100_15_cplx -> 3945 EF-G.GDP + 3945 EF-Tu.GDP + 255 ala1_tRNA + 105 ala2_tRNA + 240 arg1_tRNA + 15 argU_tRNA + 30 argX_tRNA + 105 asn1_tRNA + 360 asp1_tRNA + 75 cysT_tRNA + 15 fmet_tRNA + 60 gln1_tRNA + 60 gln2_tRNA + 285 glu1_tRNA + 180 gly1_tRNA + 30 glyT_tRNA + 15 glyU_tRNA + 7890 H+ + 165 hisR_tRNA + 135 ile1_tRNA + 240 leu1_tRNA + 30 leu2_tRNA + 75 leuU_tRNA + 15 leuW_tRNA + 90 leuZ_tRNA + 135 lys1_tRNA + 45 met1_tRNA + 19800 mg2 + 150 phe1_tRNA + 7890 Phosphate + 75 pro1_tRNA + 30 pro2_tRNA + 30 proL_tRNA + 15 proM_tRNA + rib_70_elo2_b1100_15_cplx + 75 ser1_tRNA + 30 ser2_tRNA + 30 serT_tRNA + 75 thr1_tRNA + 30 thr2_tRNA + 60 thr3_tRNA + 45 thrU_tRNA + 150 tyr1_tRNA + 225 val1_tRNA + 75 val2_tRNA + 105 val3_tRNA. tl_elo_b1100_15_rib2, no gene assigned.
- 264 EF-G.GTP + 17 EF-Tu.GTP.ala1-tRNA + 7 EF-Tu.GTP.ala2-tRNA + 17 EF-Tu.GTP.arg1-tRNA + EF-Tu.GTP.argU-tRNA + 2 EF-Tu.GTP.argX-tRNA + 7 EF-Tu.GTP.asn1-tRNA + 24 EF-Tu.GTP.asp1-tRNA + 5 EF-Tu.GTP.cysT-tRNA + 4 EF-Tu.GTP.gln1-tRNA + 4 EF-Tu.GTP.gln2-tRNA + 19 EF-Tu.GTP.glu1-tRNA + 12 EF-Tu.GTP.gly1-tRNA + 2 EF-Tu.GTP.glyT-tRNA + EF-Tu.GTP.glyU-tRNA + 11 EF-Tu.GTP.hisR-tRNA + 9 EF-Tu.GTP.ile1-tRNA + 16 EF-Tu.GTP.leu1-tRNA + 2 EF-Tu.GTP.leu2-tRNA + 5 EF-Tu.GTP.leuU-tRNA + EF-Tu.GTP.leuW-tRNA + 6 EF-Tu.GTP.leuZ-tRNA + 9 EF-Tu.GTP.lys1-tRNA + 3 EF-Tu.GTP.met1-tRNA + 10 EF-Tu.GTP.phe1-tRNA + 5 EF-Tu.GTP.pro1-tRNA + 2 EF-Tu.GTP.pro2-tRNA + 2 EF-Tu.GTP.proL-tRNA + EF-Tu.GTP.proM-tRNA + 5 EF-Tu.GTP.ser1-tRNA + 2 EF-Tu.GTP.ser2-tRNA + 2 EF-Tu.GTP.serT-tRNA + 5 EF-Tu.GTP.thr1-tRNA + 2 EF-Tu.GTP.thr2-tRNA + 4 EF-Tu.GTP.thr3-tRNA + 3 EF-Tu.GTP.thrU-tRNA + 10 EF-Tu.GTP.tyr1-tRNA + 15 EF-Tu.GTP.val1-tRNA + 5 EF-Tu.GTP.val2-tRNA + 7 EF-Tu.GTP.val3-tRNA + 1320 mg2 + rib_ini_b1100_1 -> rib_70_elo1_b1100_1_cplx. tl_elo_b1100_1_rib1, no gene assigned.
- 263 H2O + rib_70_elo1_b1100_1_cplx -> 263 EF-G.GDP + 263 EF-Tu.GDP + 17 ala1_tRNA + 7 ala2_tRNA + 16 arg1_tRNA + argU_tRNA + 2 argX_tRNA + 7 asn1_tRNA + 24 asp1_tRNA + 5 cysT_tRNA + fmet_tRNA + 4 gln1_tRNA + 4 gln2_tRNA + 19 glu1_tRNA + 12 gly1_tRNA + 2 glyT_tRNA + glyU_tRNA + 526 H+ + 11 hisR_tRNA + 9 ile1_tRNA + 16 leu1_tRNA + 2 leu2_tRNA + 5 leuU_tRNA + leuW_tRNA + 6 leuZ_tRNA + 9 lys1_tRNA + 3 met1_tRNA + 1320 mg2 + 10 phe1_tRNA + 526 Phosphate + 5 pro1_tRNA + 2 pro2_tRNA + 2 proL_tRNA + proM_tRNA + rib_70_elo2_b1100_1_cplx + 5 ser1_tRNA + 2 ser2_tRNA + 2 serT_tRNA + 5 thr1_tRNA + 2 thr2_tRNA + 4 thr3_tRNA + 3 thrU_tRNA + 10 tyr1_tRNA + 15 val1_tRNA + 5 val2_tRNA + 7 val3_tRNA. tl_elo_b1100_1_rib2, no gene assigned.
- 1848 EF-G.GTP + 119 EF-Tu.GTP.ala1-tRNA + 49 EF-Tu.GTP.ala2-tRNA + 119 EF-Tu.GTP.arg1-tRNA + 7 EF-Tu.GTP.argU-tRNA + 14 EF-Tu.GTP.argX-tRNA + 49 EF-Tu.GTP.asn1-tRNA + 168 EF-Tu.GTP.asp1-tRNA + 35 EF-Tu.GTP.cysT-tRNA + 28 EF-Tu.GTP.gln1-tRNA + 28 EF-Tu.GTP.gln2-tRNA + 133 EF-Tu.GTP.glu1-tRNA + 84 EF-Tu.GTP.gly1-tRNA + 14 EF-Tu.GTP.glyT-tRNA + 7 EF-Tu.GTP.glyU-tRNA + 77 EF-Tu.GTP.hisR-tRNA + 63 EF-Tu.GTP.ile1-tRNA + 112 EF-Tu.GTP.leu1-tRNA + 14 EF-Tu.GTP.leu2-tRNA + 35 EF-Tu.GTP.leuU-tRNA + 7 EF-Tu.GTP.leuW-tRNA + 42 EF-Tu.GTP.leuZ-tRNA + 63 EF-Tu.GTP.lys1-tRNA + 21 EF-Tu.GTP.met1-tRNA + 70 EF-Tu.GTP.phe1-tRNA + 35 EF-Tu.GTP.pro1-tRNA + 14 EF-Tu.GTP.pro2-tRNA + 14 EF-Tu.GTP.proL-tRNA + 7 EF-Tu.GTP.proM-tRNA + 35 EF-Tu.GTP.ser1-tRNA + 14 EF-Tu.GTP.ser2-tRNA + 14 EF-Tu.GTP.serT-tRNA + 35 EF-Tu.GTP.thr1-tRNA + 14 EF-Tu.GTP.thr2-tRNA + 28 EF-Tu.GTP.thr3-tRNA + 21 EF-Tu.GTP.thrU-tRNA + 70 EF-Tu.GTP.tyr1-tRNA + 105 EF-Tu.GTP.val1-tRNA + 35 EF-Tu.GTP.val2-tRNA + 49 EF-Tu.GTP.val3-tRNA + 9240 mg2 + rib_ini_b1100_7 -> rib_70_elo1_b1100_7_cplx. tl_elo_b1100_7_rib1, no gene assigned.